Terpenoid backbone biosynthesis in Proteus mirabilis (strain HI4320)
Subsystem of Path2Models BMID000000141829, a genome-scale metabolic model of Proteus mirabilis (strain HI4320). It holds 15 reactions and 22 genes.
The model assigns no subsystems; reactions are grouped by the KEGG pathway of their KEGG reaction, so a group may be only a fragment of its pathway. Arrows are two-way because the pipeline did not curate directions.

1. 1-Deoxy-D-xylulose-5-phosphate pyruvate-lyase (carboxylating) (MNXR1819_i), EC 2.2.1.7
   H(+) + pyruvate + D-glyceraldehyde 3-phosphate <-> CO(2) + 1-deoxy-D-xylulose 5-phosphate(2-)  (intracellular)
   Genes: dxs or MetaCyc_GJIW_93_MONOMER
   KEGG R05636

2. 1-Deoxy-D-xylulose-5-phosphate isomeroreductase (MNXR1818_i), EC 1.1.1.267
   H(+) + NADPH + 1-deoxy-D-xylulose 5-phosphate(2-) <-> 2-C-methyl-D-erythritol 4-phosphate(2-) + NADP(+)  (intracellular)
   Genes: ispC or MetaCyc_GJIW_2323_MONOMER
   KEGG R05688

3. CTP: 2-C-Methyl-D-erythritol 4-phosphate cytidylyltransferase (MNXR3483_i), EC 2.7.7.60
   H(+) + diphosphate(3-) + 4-CDP-2-C-methyl-D-erythritol(2-) <-> H(+) + 2-C-methyl-D-erythritol 4-phosphate(2-) + CTP(3-)  (intracellular)
   Genes: ispD or MetaCyc_GJIW_2279_MONOMER
   KEGG R05633

4. dimethyallyl diphosphate:NADP+ oxidoreductase (MNXR57608_i), EC 1.17.1.2
   Dimethylallyl diphosphate + H2O + NADP(+) <-> H(+) + NADPH + 1-hydroxy-2-methyl-2-(E)-butenyl 4-diphosphate  (intracellular)
   Genes: ispH or MetaCyc_GJIW_18_MONOMER
   KEGG R07219

5. (E)-4-hydroxy-3-methylbut-2-en-1-yl-diphosphate:oxidized ferredoxin oxidoreductase (hydrating) (MNXR57061_i), EC 1.17.7.1
   H(+) + 2-C-methyl-D-erythritol 2,4-cyclic diphosphate(2-) + 2 reduced ferredoxin <-> 2 oxidized ferredoxin + H2O + 1-hydroxy-2-methyl-2-(E)-butenyl 4-diphosphate  (intracellular)
   Genes: ispG or MetaCyc_GJIW_1881_MONOMER
   KEGG R08689

6. R08210 (MNXR55241_i), EC 1.17.1.2
   Dimethylallyl diphosphate + H2O + NAD(+) <-> H(+) + NADH(2-) + 1-hydroxy-2-methyl-2-(E)-butenyl 4-diphosphate  (intracellular)
   Genes: ispH
   KEGG R08210

7. isopentenyl-diphosphate:NAD(P)+ oxidoreductase (MNXR57060_i), EC 1.17.1.2
   H2O + NADP(+) + Isopentenyl diphosphate <-> H(+) + NADPH + 1-hydroxy-2-methyl-2-(E)-butenyl 4-diphosphate  (intracellular)
   Genes: ispH or MetaCyc_GJIW_18_MONOMER
   KEGG R05884

8. isopentenyl-diphosphate:NAD+ oxidoreductase (MNXR55660_i), EC 1.17.1.2
   H2O + NAD(+) + Isopentenyl diphosphate <-> H(+) + NADH(2-) + 1-hydroxy-2-methyl-2-(E)-butenyl 4-diphosphate  (intracellular)
   Genes: ispH
   KEGG R08209

9. ATP:4-(Cytidine 5'-diphospho)-2-C-methyl-D-erythritol 2-phosphotransferase (MNXR1102_i), EC 2.7.1.148
   H(+) + 4-CDP-2-C-methyl-D-erythritol 2-phosphate + ADP <-> 4-CDP-2-C-methyl-D-erythritol(2-) + ATP  (intracellular)
   Genes: ispE or MetaCyc_GJIW_1093_MONOMER
   KEGG R05634

10. 2-Phospho-4-(cytidine 5'-diphospho)-2-C-methyl-D-erythritol CMP-lyase (cyclizing) (MNXR3474_i), EC 4.6.1.12
   4-CDP-2-C-methyl-D-erythritol 2-phosphate <-> 2-C-methyl-D-erythritol 2,4-cyclic diphosphate(2-) + CMP  (intracellular)
   Genes: ispF or MetaCyc_GJIW_2278_MONOMER
   KEGG R05637

11. Isopentenyl-diphosphate delta3-delta2-isomerase (MNXR55657_i), EC 5.3.3.2
   Dimethylallyl diphosphate <-> Isopentenyl diphosphate  (intracellular)
   Genes: idi or MetaCyc_GJIW_2816_MONOMER
   KEGG R01123

12. GPPSYN-RXN (MNXR55238_i), EC 2.5.1.1, 2.5.1.10, 2.5.1.29
   Dimethylallyl diphosphate + Isopentenyl diphosphate <-> Geranyl diphosphate + diphosphate(3-)  (intracellular)
   Genes: ispA or MetaCyc_GJIW_94_MONOMER
   KEGG R01658

13. Geranyl-diphosphate:isopentenyl-diphosphate geranyltrans-transferase (MNXR55607_i), EC 2.5.1.1, 2.5.1.10, 2.5.1.29
   Geranyl diphosphate + Isopentenyl diphosphate <-> diphosphate(3-) + Farnesyl diphosphate  (intracellular)
   Genes: ispA or MetaCyc_GJIW_94_MONOMER
   KEGG R02003

14. (2E,6E)-farnesyl-diphosphate:isopentenyl-diphosphate cistransferase (adding 8 isopentenyl units) (MNXR55990_i), EC 2.5.1.31
   Farnesyl diphosphate + 8 Isopentenyl diphosphate <-> 8 diphosphate(3-) + Undecaprenyl diphosphate  (intracellular)
   Genes: ispU or MetaCyc_GJIW_2322_MONOMER
   KEGG R06447

15. (2E,6E)-farnesyl-diphosphate:isopentenyl-diphosphate farnesyltranstransferase (adding 5 isopentenyl units) (MNXR55805_i), EC 2.5.1.90
   Farnesyl diphosphate + 5 Isopentenyl diphosphate <-> 5 diphosphate(3-) + all-trans-Octaprenyl diphosphate  (intracellular)
   Genes: ispB or MetaCyc_GJIW_3486_MONOMER
   KEGG R09248

Genes: dxs, MetaCyc_GJIW_93_MONOMER, ispC, MetaCyc_GJIW_2323_MONOMER, ispD, MetaCyc_GJIW_2279_MONOMER, ispE, MetaCyc_GJIW_1093_MONOMER, ispF, MetaCyc_GJIW_2278_MONOMER, ispG, MetaCyc_GJIW_1881_MONOMER, ispH, MetaCyc_GJIW_18_MONOMER, idi, MetaCyc_GJIW_2816_MONOMER, ispA, MetaCyc_GJIW_94_MONOMER, ispU, MetaCyc_GJIW_2322_MONOMER, ispB, MetaCyc_GJIW_3486_MONOMER